Pathway: Biosynthesis of secondary metabolites - Acidobacterium capsulatum (part 1 of 2)
KEGG pathway aca01110
Organism: Acidobacterium capsulatum (Prokaryotes > Bacteria > Acidobacteriota > Acidobacterium)
Genes are placed on KEGG's reference pathway by orthology. The organism may not use every step.
Class: Pathway map

[Valine/isoleucine biosynthesis, pyruvate => valine / 2-oxobutanoate => isoleucine (module M00019, complete in this genome)]
1. Pyruvate <=> (S)-2-Acetolactate. (S)-2-Acetolactate + CO2 <=> 2 Pyruvate (R00226, EC 2.2.1.6). Catalysed by acetolactate synthase I/II/III large subunit: ivlB1 (ACP_0577), ivlB2 (ACP_3466); acetolactate synthase I/III small subunit: ilvN (ACP_3465).
2. (S)-2-Acetolactate <=> 3-Hydroxy-3-methyl-2-oxobutanoic acid (R05071, EC 1.1.1.86). Catalysed by ketol-acid reductoisomerase: ilvC (ACP_3464).
3. 3-Hydroxy-3-methyl-2-oxobutanoic acid <=> (R)-2,3-Dihydroxy-3-methylbutanoate. (R)-2,3-Dihydroxy-3-methylbutanoate + NADP+ <=> 3-Hydroxy-3-methyl-2-oxobutanoic acid + NADPH + H+ (R04440, EC 1.1.1.86). Catalysed by ketol-acid reductoisomerase: ilvC.
  Alternative to steps 2-3: (S)-2-Acetolactate => (R)-2,3-Dihydroxy-3-methylbutanoate. (R)-2,3-Dihydroxy-3-methylbutanoate + NADP+ <=> (S)-2-Acetolactate + NADPH + H+ (R04439, EC 1.1.1.86). Catalysed by ketol-acid reductoisomerase: ilvC.
4. (R)-2,3-Dihydroxy-3-methylbutanoate <=> 3-Methyl-2-oxobutanoic acid. (R)-2,3-Dihydroxy-3-methylbutanoate <=> 3-Methyl-2-oxobutanoic acid + H2O (R04441, EC 4.2.1.9). Catalysed by dihydroxy-acid dehydratase: ilvD (ACP_3467).
5. 3-Methyl-2-oxobutanoic acid <=> L-Valine. L-Valine + 2-Oxoglutarate <=> 3-Methyl-2-oxobutanoic acid + L-Glutamate (R01214, EC 2.6.1.42). Catalysed by branched-chain amino acid aminotransferase: ilvE (ACP_2474).
6. New starting compound: 2-Oxobutanoate <=> (S)-2-Aceto-2-hydroxybutanoate. Pyruvate + 2-Oxobutanoate <=> (S)-2-Aceto-2-hydroxybutanoate + CO2 (R08648, EC 2.2.1.6). Catalysed by acetolactate synthase I/II/III large subunit: ivlB1, ivlB2; acetolactate synthase I/III small subunit: ilvN.
7. (S)-2-Aceto-2-hydroxybutanoate <=> (R)-3-Hydroxy-3-methyl-2-oxopentanoate (R05069, EC 1.1.1.86). Catalysed by ketol-acid reductoisomerase: ilvC.
8. (R)-3-Hydroxy-3-methyl-2-oxopentanoate <=> (R)-2,3-Dihydroxy-3-methylpentanoate. (R)-2,3-Dihydroxy-3-methylpentanoate + NADP+ <=> (R)-3-Hydroxy-3-methyl-2-oxopentanoate + NADPH + H+ (R05068, EC 1.1.1.86). Catalysed by ketol-acid reductoisomerase: ilvC.
9. (R)-2,3-Dihydroxy-3-methylpentanoate <=> (S)-3-Methyl-2-oxopentanoic acid. (R)-2,3-Dihydroxy-3-methylpentanoate <=> (S)-3-Methyl-2-oxopentanoic acid + H2O (R05070, EC 4.2.1.9). Catalysed by dihydroxy-acid dehydratase: ilvD.
10. (S)-3-Methyl-2-oxopentanoic acid <=> L-Isoleucine. L-Isoleucine + 2-Oxoglutarate <=> (S)-3-Methyl-2-oxopentanoic acid + L-Glutamate (R02199, EC 2.6.1.42). Catalysed by branched-chain amino acid aminotransferase: ilvE.

[Shikimate pathway, phosphoenolpyruvate + erythrose-4P => chorismate (module M00022, complete in this genome)]
1. Phosphoenolpyruvate + D-Erythrose 4-phosphate <=> 2-Dehydro-3-deoxy-D-arabino-heptonate 7-phosphate. Phosphoenolpyruvate + D-Erythrose 4-phosphate + H2O <=> 2-Dehydro-3-deoxy-D-arabino-heptonate 7-phosphate + Orthophosphate (R01826, EC 2.5.1.54). Catalysed by 3-deoxy-7-phosphoheptulonate synthase: ACP_1272; 3-deoxy-7-phosphoheptulonate synthase: aroF1 (ACP_1767), aroF2 (ACP_2753).
2. 2-Dehydro-3-deoxy-D-arabino-heptonate 7-phosphate <=> 3-Dehydroquinate. 2-Dehydro-3-deoxy-D-arabino-heptonate 7-phosphate <=> 3-Dehydroquinate + Orthophosphate (R03083, EC 4.2.3.4). Catalysed by 3-dehydroquinate synthase: aroB (ACP_3135).
3. 3-Dehydroquinate <=> 3-Dehydroshikimate. 3-Dehydroquinate <=> 3-Dehydroshikimate + H2O (R03084, EC 4.2.1.10). Catalysed by 3-dehydroquinate dehydratase / shikimate dehydrogenase: ACP_2227.
4. 3-Dehydroshikimate <=> Shikimate. Shikimate + NADP+ <=> 3-Dehydroshikimate + NADPH + H+ (R02413, EC 1.1.1.25). Catalysed by 3-dehydroquinate dehydratase / shikimate dehydrogenase: ACP_2227.
5. Shikimate <=> Shikimate 3-phosphate. ATP + Shikimate <=> ADP + Shikimate 3-phosphate (R02412, EC 2.7.1.71). Catalysed by shikimate kinase: ACP_0950.
6. Shikimate 3-phosphate <=> 5-O-(1-Carboxyvinyl)-3-phosphoshikimate. Phosphoenolpyruvate + Shikimate 3-phosphate <=> Orthophosphate + 5-O-(1-Carboxyvinyl)-3-phosphoshikimate (R03460, EC 2.5.1.19). Catalysed by 3-phosphoshikimate 1-carboxyvinyltransferase: aroA (ACP_0159).
7. 5-O-(1-Carboxyvinyl)-3-phosphoshikimate <=> Chorismate. 5-O-(1-Carboxyvinyl)-3-phosphoshikimate <=> Chorismate + Orthophosphate (R01714, EC 4.2.3.5). Catalysed by chorismate synthase: aroC (ACP_3127).

[Threonine biosynthesis, aspartate => homoserine => threonine (module M00018, complete in this genome)]
1. L-Aspartate <=> 4-Phospho-L-aspartate. ATP + L-Aspartate <=> ADP + 4-Phospho-L-aspartate (R00480, EC 2.7.2.4). Catalysed by aspartate kinase: ACP_1464.
2. 4-Phospho-L-aspartate <=> L-Aspartate 4-semialdehyde. L-Aspartate 4-semialdehyde + Orthophosphate + NADP+ <=> 4-Phospho-L-aspartate + NADPH + H+ (R02291, EC 1.2.1.11). Catalysed by aspartate-semialdehyde dehydrogenase: ACP_1016, asd (ACP_1463).
3. L-Aspartate 4-semialdehyde <=> L-Homoserine. L-Homoserine + NAD+ <=> L-Aspartate 4-semialdehyde + NADH + H+ (R01773, EC 1.1.1.3). Catalysed by homoserine dehydrogenase: ACP_0317. Alternatively: L-Homoserine + NADP+ <=> L-Aspartate 4-semialdehyde + NADPH + H+ (R01775, EC 1.1.1.3). Catalysed by homoserine dehydrogenase: ACP_0317.
4. L-Homoserine <=> O-Phospho-L-homoserine. ATP + L-Homoserine <=> ADP + O-Phospho-L-homoserine (R01771, EC 2.7.1.39). Catalysed by homoserine kinase: thrB (ACP_0229).
5. O-Phospho-L-homoserine <=> L-Threonine. O-Phospho-L-homoserine + H2O <=> L-Threonine + Orthophosphate (R01466, EC 4.2.3.1). Catalysed by threonine synthase: thrC1 (ACP_0228), thrC2 (ACP_3389), ACP_3416.

[Lycopene biosynthesis, geranylgeranyl-PP => lycopene (module M00097, complete in this genome)]
1. Geranylgeranyl diphosphate <=> Prephytoene diphosphate. 2 Geranylgeranyl diphosphate <=> Diphosphate + Prephytoene diphosphate (R02065, EC 2.5.1.32). Catalysed by 15-cis-phytoene synthase: ACP_0813.
2. Prephytoene diphosphate <=> 15-cis-Phytoene. Prephytoene diphosphate <=> Diphosphate + 15-cis-Phytoene (R04218, EC 2.5.1.32). Catalysed by 15-cis-phytoene synthase: ACP_0813.
3. 15-cis-Phytoene <=> 15,9'-dicis-Phytofluene. Reaction R09653. No gene is listed for this step.
4. 15,9'-dicis-Phytofluene <=> 9,15,9'-tricis-zeta-Carotene. Reaction R09654. No gene is listed for this step.
5. 9,15,9'-tricis-zeta-Carotene <=> 9,9'-dicis-zeta-Carotene. Reaction R09655. No gene is listed for this step.
6. 9,9'-dicis-zeta-Carotene <=> 7,9,9'-tricis-Neurosporene. Reaction R09656. No gene is listed for this step.
7. 7,9,9'-tricis-Neurosporene <=> 7,9,7',9'-tetracis-Lycopene. Reaction R09658. No gene is listed for this step.
8. 7,9,7',9'-tetracis-Lycopene <=> Lycopene. Reaction R07512. No gene is listed for this step.
9. From the product of step 2: 15-cis-Phytoene <=> all-trans-Phytofluene. 15-cis-Phytoene + Acceptor <=> all-trans-Phytofluene + Reduced acceptor (R09692, EC 1.3.99.28, 1.3.99.29, 1.3.99.31). Catalysed by phytoene desaturase: ACP_2303.
10. all-trans-Phytofluene <=> all-trans-zeta-Carotene. all-trans-Phytofluene + Acceptor <=> all-trans-zeta-Carotene + Reduced acceptor (R04787, EC 1.3.99.28, 1.3.99.29, 1.3.99.31). Catalysed by phytoene desaturase: ACP_2303.
11. all-trans-zeta-Carotene <=> all-trans-Neurosporene. all-trans-zeta-Carotene + Reduced acceptor + Oxygen <=> all-trans-Neurosporene + 2 H2O + Acceptor (R04798, EC 1.3.99.26, 1.3.99.28, 1.3.99.31). Catalysed by phytoene desaturase: ACP_2303.
12. all-trans-Neurosporene <=> Lycopene. all-trans-Neurosporene + Reduced acceptor + Oxygen <=> Lycopene + Acceptor + 2 H2O (R04800, EC 1.3.99.26, 1.3.99.31). Catalysed by phytoene desaturase: ACP_2303.

[Leucine biosynthesis, 2-oxoisovalerate => 2-oxoisocaproate (module M00432, complete in this genome)]
1. 3-Methyl-2-oxobutanoic acid + Acetyl-CoA <=> alpha-Isopropylmalate. alpha-Isopropylmalate + CoA <=> Acetyl-CoA + 3-Methyl-2-oxobutanoic acid + H2O (R01213, EC 2.3.3.13). Catalysed by 2-isopropylmalate synthase: leuA (ACP_3471).
2. alpha-Isopropylmalate <=> (2R,3S)-3-Isopropylmalate. alpha-Isopropylmalate <=> 2-Isopropylmaleate + H2O (R03968, EC 4.2.1.33). Catalysed by 3-isopropylmalate/(R)-2-methylmalate dehydratase large subunit: leuC (ACP_3469); 3-isopropylmalate/(R)-2-methylmalate dehydratase small subunit: leuD (ACP_3468). Then: (2R,3S)-3-Isopropylmalate <=> 2-Isopropylmaleate + H2O (R04001, EC 4.2.1.33). Catalysed by 3-isopropylmalate/(R)-2-methylmalate dehydratase large subunit: leuC; 3-isopropylmalate/(R)-2-methylmalate dehydratase small subunit: leuD.
3. (2R,3S)-3-Isopropylmalate => 4-Methyl-2-oxopentanoate. (2R,3S)-3-Isopropylmalate + NAD+ <=> (2S)-2-Isopropyl-3-oxosuccinate + NADH + H+ (R04426, EC 1.1.1.85). Catalysed by 3-isopropylmalate dehydrogenase: leuB (ACP_3470). Then: 4-Methyl-2-oxopentanoate + CO2 <=> (2S)-2-Isopropyl-3-oxosuccinate (R01652). Non-enzymatic.

[dTDP-L-Rha biosynthesis, Glc-1P => dTDP-L-Rha (module M00793, complete in this genome)]
1. D-Glucose 1-phosphate <=> dTDP-glucose. dTTP + D-Glucose 1-phosphate <=> Diphosphate + dTDP-glucose (R02328, EC 2.7.7.24). Catalysed by glucose-1-phosphate thymidylyltransferase: rfbA (ACP_1869).
2. dTDP-glucose <=> dTDP-4-oxo-6-deoxy-D-glucose. dTDP-glucose <=> dTDP-4-oxo-6-deoxy-D-glucose + H2O (R06513, EC 4.2.1.46). Catalysed by dTDP-glucose 4,6-dehydratase: rfbB (ACP_1870), ACP_3115.
3. dTDP-4-oxo-6-deoxy-D-glucose <=> dTDP-4-dehydro-beta-L-rhamnose (R06514, EC 5.1.3.13). Catalysed by dTDP-4-dehydrorhamnose 3,5-epimerase: rfbC (ACP_1868).
4. dTDP-4-dehydro-beta-L-rhamnose <=> dTDP-L-rhamnose. dTDP-L-rhamnose + NADP+ <=> dTDP-4-dehydro-beta-L-rhamnose + NADPH + H+ (R02777, EC 1.1.1.133). Catalysed by dTDP-4-dehydrorhamnose reductase: rfbD (ACP_1867).

[Cysteine biosynthesis, serine => cysteine (module M00021, complete in this genome)]
1. L-Serine <=> O-Acetyl-L-serine. L-Serine + Acetyl-CoA <=> O-Acetyl-L-serine + CoA (R00586, EC 2.3.1.30). Catalysed by serine O-acetyltransferase: cysE (ACP_2728).
2. O-Acetyl-L-serine + Hydrogen sulfide <=> L-Cysteine. O-Acetyl-L-serine + Hydrogen sulfide <=> L-Cysteine + Acetate (R00897, EC 2.5.1.47). Catalysed by cysteine synthase: cysK2 (ACP_2729).

[Heme biosynthesis, plants and bacteria, glutamate => heme (module M00121, partly present)]
1. L-Glutamate <=> L-Glutamyl-tRNA(Glu). tRNA(Glu) + L-Glutamate + ATP <=> L-Glutamyl-tRNA(Glu) + Diphosphate + AMP (R05578, EC 6.1.1.17). Catalysed by glutamyl-tRNA synthetase: gltX1 (ACP_1615), ACP_1815.
2. L-Glutamyl-tRNA(Glu) <=> (S)-4-Amino-5-oxopentanoate. L-Glutamyl-tRNA(Glu) + NADPH + H+ <=> (S)-4-Amino-5-oxopentanoate + tRNA(Glu) + NADP+ (R04109, EC 1.2.1.70). Catalysed by glutamyl-tRNA reductase: hemA (ACP_0712).
3. (S)-4-Amino-5-oxopentanoate <=> 5-Aminolevulinate. 5-Aminolevulinate <=> (S)-4-Amino-5-oxopentanoate (R02272, EC 5.4.3.8). Catalysed by glutamate-1-semialdehyde 2,1-aminomutase: hemL (ACP_2074).
4. 5-Aminolevulinate <=> Porphobilinogen. 2 5-Aminolevulinate <=> Porphobilinogen + 2 H2O (R00036, EC 4.2.1.24). Catalysed by porphobilinogen synthase: hemB (ACP_2188).
5. Porphobilinogen <=> Hydroxymethylbilane. 4 Porphobilinogen + H2O <=> Hydroxymethylbilane + 4 Ammonia (R00084, EC 2.5.1.61). Catalysed by hydroxymethylbilane synthase: hemC (ACP_0711).
6. Hydroxymethylbilane <=> Uroporphyrinogen III. Hydroxymethylbilane <=> Uroporphyrinogen III + H2O (R03165, EC 4.2.1.75). Catalysed by uroporphyrinogen-III synthase: hemD (ACP_0710).
7. Uroporphyrinogen III <=> Coproporphyrinogen III. Uroporphyrinogen III <=> Coproporphyrinogen III + 4 CO2 (R03197, EC 4.1.1.37). Catalysed by uroporphyrinogen decarboxylase: hemE (ACP_2432).
8. Coproporphyrinogen III <=> Protoporphyrinogen IX. Reaction R03220 or R06895. No gene is listed for this step.
9. Protoporphyrinogen IX <=> Protoporphyrin. Protoporphyrinogen IX + 3 Oxygen <=> Protoporphyrin + 3 Hydrogen peroxide (R03222, EC 1.3.3.4). Catalysed by protoporphyrinogen/coproporphyrinogen III oxidase: hemG1 (ACP_2434), hemG2 (ACP_2693).
10. Protoporphyrin <=> Heme. Protoporphyrin + Fe2+ <=> Heme + 2 H+ (R00310, EC 4.98.1.1). Catalysed by protoporphyrin/coproporphyrin ferrochelatase: hemH (ACP_2433).

[Riboflavin biosynthesis, plants and bacteria, GTP => riboflavin/FMN/FAD (module M00125, partly present)]
1. GTP <=> 2,5-Diamino-6-(5-phospho-D-ribosylamino)pyrimidin-4(3H)-one. GTP + 4 H2O <=> Formate + 2,5-Diamino-6-(5-phospho-D-ribosylamino)pyrimidin-4(3H)-one + 2 Orthophosphate (R00425, EC 3.5.4.25). Catalysed by GTP cyclohydrolase II: ribA (ACP_0762); 3,4-dihydroxy 2-butanone 4-phosphate synthase / GTP cyclohydrolase II: ribB (ACP_0420).
2. 2,5-Diamino-6-(5-phospho-D-ribosylamino)pyrimidin-4(3H)-one <=> 5-Amino-6-(5'-phosphoribosylamino)uracil. 2,5-Diamino-6-(5-phospho-D-ribosylamino)pyrimidin-4(3H)-one + H2O <=> 5-Amino-6-(5'-phosphoribosylamino)uracil + Ammonia (R03459, EC 3.5.4.26). Catalysed by diaminohydroxyphosphoribosylaminopyrimidine deaminase / 5-amino-6-(5-phosphoribosylamino)uracil reductase: ribD (ACP_3414).
3. 5-Amino-6-(5'-phosphoribosylamino)uracil <=> 5-Amino-6-(5'-phospho-D-ribitylamino)uracil. 5-Amino-6-(5'-phospho-D-ribitylamino)uracil + NADP+ <=> 5-Amino-6-(5'-phosphoribosylamino)uracil + NADPH + H+ (R03458, EC 1.1.1.193). Catalysed by diaminohydroxyphosphoribosylaminopyrimidine deaminase / 5-amino-6-(5-phosphoribosylamino)uracil reductase: ribD.
4. 5-Amino-6-(5'-phospho-D-ribitylamino)uracil <=> 5-Amino-6-(1-D-ribitylamino)uracil. Reaction R07280. No gene is listed for this step.
5. New starting compound: D-Ribulose 5-phosphate <=> L-3,4-Dihydroxybutan-2-one 4-phosphate. D-Ribulose 5-phosphate <=> L-3,4-Dihydroxybutan-2-one 4-phosphate + Formate (R07281, EC 4.1.99.12). Catalysed by 3,4-dihydroxy 2-butanone 4-phosphate synthase / GTP cyclohydrolase II: ribB.
6. 5-Amino-6-(1-D-ribitylamino)uracil + L-3,4-Dihydroxybutan-2-one 4-phosphate <=> 6,7-Dimethyl-8-(D-ribityl)lumazine. 5-Amino-6-(1-D-ribitylamino)uracil + L-3,4-Dihydroxybutan-2-one 4-phosphate <=> 6,7-Dimethyl-8-(D-ribityl)lumazine + 2 H2O + Orthophosphate (R04457, EC 2.5.1.78). Catalysed by 6,7-dimethyl-8-ribityllumazine synthase: ribH (ACP_2328).
7. 6,7-Dimethyl-8-(D-ribityl)lumazine <=> Riboflavin. 2 6,7-Dimethyl-8-(D-ribityl)lumazine <=> Riboflavin + 5-Amino-6-(1-D-ribitylamino)uracil (R00066, EC 2.5.1.9). Catalysed by riboflavin synthase: ribE (ACP_3415).
8. Riboflavin <=> FMN. ATP + Riboflavin <=> ADP + FMN (R00549, EC 2.7.1.26). Catalysed by riboflavin kinase / FMN adenylyltransferase: ribF (ACP_3352).
9. FMN <=> FAD. ATP + FMN <=> Diphosphate + FAD (R00161, EC 2.7.7.2). Catalysed by riboflavin kinase / FMN adenylyltransferase: ribF.

[Histidine biosynthesis, PRPP => histidine (module M00026, partly present)]
1. 5-Phospho-alpha-D-ribose 1-diphosphate <=> 1-(5-Phospho-D-ribosyl)-ATP. 1-(5-Phospho-D-ribosyl)-ATP + Diphosphate <=> ATP + 5-Phospho-alpha-D-ribose 1-diphosphate (R01071, EC 2.4.2.17). Catalysed by ATP phosphoribosyltransferase: hisG (ACP_2341).
2. 1-(5-Phospho-D-ribosyl)-ATP <=> Phosphoribosyl-AMP. Reaction R04035. No gene is listed for this step.
3. Phosphoribosyl-AMP <=> 5-(5-Phospho-D-ribosylaminoformimino)-1-(5-phosphoribosyl)-imidazole-4-carboxamide. Phosphoribosyl-AMP + H2O <=> 5-(5-Phospho-D-ribosylaminoformimino)-1-(5-phosphoribosyl)-imidazole-4-carboxamide (R04037, EC 3.5.4.19). Catalysed by phosphoribosyl-AMP cyclohydrolase: ACP_2342.
4. 5-(5-Phospho-D-ribosylaminoformimino)-1-(5-phosphoribosyl)-imidazole-4-carboxamide <=> N-(5'-Phospho-D-1'-ribulosylformimino)-5-amino-1-(5''-phospho-D-ribosyl)-4-imidazolecarboxamide (R04640, EC 5.3.1.16). Catalysed by phosphoribosylformimino-5-aminoimidazole carboxamide ribotide isomerase: ACP_2335.
5. N-(5'-Phospho-D-1'-ribulosylformimino)-5-amino-1-(5''-phospho-D-ribosyl)-4-imidazolecarboxamide <=> D-erythro-1-(Imidazol-4-yl)glycerol 3-phosphate. N-(5'-Phospho-D-1'-ribulosylformimino)-5-amino-1-(5''-phospho-D-ribosyl)-4-imidazolecarboxamide + L-Glutamine <=> D-erythro-1-(Imidazol-4-yl)glycerol 3-phosphate + 1-(5'-Phosphoribosyl)-5-amino-4-imidazolecarboxamide + L-Glutamate (R04558, EC 4.3.2.10). Catalysed by imidazole glycerol-phosphate synthase subunit HisF: hisF (ACP_2336); imidazole glycerol-phosphate synthase subunit HisH: hisH (ACP_2337).
6. D-erythro-1-(Imidazol-4-yl)glycerol 3-phosphate <=> 3-(Imidazol-4-yl)-2-oxopropyl phosphate. D-erythro-1-(Imidazol-4-yl)glycerol 3-phosphate <=> 3-(Imidazol-4-yl)-2-oxopropyl phosphate + H2O (R03457, EC 4.2.1.19). Catalysed by imidazoleglycerol-phosphate dehydratase: hisB (ACP_2338).
7. 3-(Imidazol-4-yl)-2-oxopropyl phosphate <=> L-Histidinol phosphate. L-Histidinol phosphate + 2-Oxoglutarate <=> 3-(Imidazol-4-yl)-2-oxopropyl phosphate + L-Glutamate (R03243, EC 2.6.1.9). Catalysed by histidinol-phosphate aminotransferase: hisC (ACP_2339).
8. L-Histidinol phosphate <=> L-Histidinol. Reaction R03013. No gene is listed for this step.
9. L-Histidinol <=> L-Histidinal. L-Histidinol + NAD+ <=> L-Histidinal + NADH + H+ (R03012, EC 1.1.1.23). Catalysed by histidinol dehydrogenase: hisD (ACP_2340).
10. L-Histidinal <=> L-Histidine. L-Histidinal + H2O + NAD+ <=> L-Histidine + NADH + H+ (R01163, EC 1.1.1.23). Catalysed by histidinol dehydrogenase: hisD.

[C5 isoprenoid biosynthesis, non-mevalonate pathway (module M00096, partly present)]
1. D-Glyceraldehyde 3-phosphate + Pyruvate <=> 1-Deoxy-D-xylulose 5-phosphate. Pyruvate + D-Glyceraldehyde 3-phosphate <=> 1-Deoxy-D-xylulose 5-phosphate + CO2 (R05636, EC 2.2.1.7). Catalysed by 1-deoxy-D-xylulose-5-phosphate synthase: dxs (ACP_2818).
2. 1-Deoxy-D-xylulose 5-phosphate <=> 2-C-Methyl-D-erythritol 4-phosphate. 2-C-Methyl-D-erythritol 4-phosphate + NADP+ <=> 1-Deoxy-D-xylulose 5-phosphate + NADPH + H+ (R05688, EC 1.1.1.267). Catalysed by 1-deoxy-D-xylulose-5-phosphate reductoisomerase: dxr (ACP_1612).
3. 2-C-Methyl-D-erythritol 4-phosphate <=> 4-(Cytidine 5'-diphospho)-2-C-methyl-D-erythritol. 2-C-Methyl-D-erythritol 4-phosphate + CTP <=> 4-(Cytidine 5'-diphospho)-2-C-methyl-D-erythritol + Diphosphate (R05633, EC 2.7.7.60). Catalysed by 2-C-methyl-D-erythritol 4-phosphate cytidylyltransferase: ispD (ACP_1617).
4. 4-(Cytidine 5'-diphospho)-2-C-methyl-D-erythritol <=> 2-Phospho-4-(cytidine 5'-diphospho)-2-C-methyl-D-erythritol. 4-(Cytidine 5'-diphospho)-2-C-methyl-D-erythritol + ATP <=> 2-Phospho-4-(cytidine 5'-diphospho)-2-C-methyl-D-erythritol + ADP (R05634, EC 2.7.1.148). Catalysed by 4-diphosphocytidyl-2-C-methyl-D-erythritol kinase: ispE (ACP_2071).
5. 2-Phospho-4-(cytidine 5'-diphospho)-2-C-methyl-D-erythritol <=> 2-C-Methyl-D-erythritol 2,4-cyclodiphosphate. 2-Phospho-4-(cytidine 5'-diphospho)-2-C-methyl-D-erythritol <=> 2-C-Methyl-D-erythritol 2,4-cyclodiphosphate + CMP (R05637, EC 4.6.1.12). Catalysed by 2-C-methyl-D-erythritol 2,4-cyclodiphosphate synthase: ispF (ACP_1616).
6. 2-C-Methyl-D-erythritol 2,4-cyclodiphosphate <=> 1-Hydroxy-2-methyl-2-butenyl 4-diphosphate. 2-C-Methyl-D-erythritol 2,4-cyclodiphosphate + 2 Reduced ferredoxin <=> 1-Hydroxy-2-methyl-2-butenyl 4-diphosphate + H2O + 2 Oxidized ferredoxin (R08689, EC 1.17.7.1). Catalysed by (E)-4-hydroxy-3-methylbut-2-enyl-diphosphate synthase: ispG (ACP_3039). Alternatively: 1-Hydroxy-2-methyl-2-butenyl 4-diphosphate + H2O + Oxidized flavodoxin <=> 2-C-Methyl-D-erythritol 2,4-cyclodiphosphate + Reduced flavodoxin (R10859, EC 1.17.7.3). Catalysed by (E)-4-hydroxy-3-methylbut-2-enyl-diphosphate synthase: ispG.
7. 1-Hydroxy-2-methyl-2-butenyl 4-diphosphate <=> Isopentenyl diphosphate. 1-Hydroxy-2-methyl-2-butenyl 4-diphosphate + 2 Reduced ferredoxin + 2 H+ <=> Isopentenyl diphosphate + 2 Oxidized ferredoxin + H2O (R05884, EC 1.17.7.4). Catalysed by 4-hydroxy-3-methylbut-2-en-1-yl diphosphate reductase: ispH (ACP_3328).
8. Isopentenyl diphosphate <=> Dimethylallyl diphosphate. Reaction R01123. No gene is listed for this step.

[Lysine biosynthesis, DAP aminotransferase pathway, aspartate => lysine (module M00527, partly present)]
1. L-Aspartate <=> 4-Phospho-L-aspartate. Reaction R00480 (ACP_1464), as in step 1 of module M00018.
2. 4-Phospho-L-aspartate <=> L-Aspartate 4-semialdehyde. Reaction R02291 (ACP_1016, asd), as in step 2 of module M00018.
3. L-Aspartate 4-semialdehyde <=> (2S,4S)-4-Hydroxy-2,3,4,5-tetrahydrodipicolinate. L-Aspartate 4-semialdehyde + Pyruvate <=> (2S,4S)-4-Hydroxy-2,3,4,5-tetrahydrodipicolinate + H2O (R10147, EC 4.3.3.7). Catalysed by 4-hydroxy-tetrahydrodipicolinate synthase: dapA1 (ACP_1467).
4. (2S,4S)-4-Hydroxy-2,3,4,5-tetrahydrodipicolinate <=> 2,3,4,5-Tetrahydrodipicolinate. 2,3,4,5-Tetrahydrodipicolinate + NAD+ + H2O <=> (2S,4S)-4-Hydroxy-2,3,4,5-tetrahydrodipicolinate + NADH + H+ (R04198, EC 1.17.1.8). Catalysed by 4-hydroxy-tetrahydrodipicolinate reductase: dapB (ACP_1466). Alternatively: 2,3,4,5-Tetrahydrodipicolinate + NADP+ + H2O <=> (2S,4S)-4-Hydroxy-2,3,4,5-tetrahydrodipicolinate + NADPH + H+ (R04199, EC 1.17.1.8). Catalysed by 4-hydroxy-tetrahydrodipicolinate reductase: dapB.
5. 2,3,4,5-Tetrahydrodipicolinate <=> LL-2,6-Diaminoheptanedioate. Reaction R07613. No gene is listed for this step.
6. LL-2,6-Diaminoheptanedioate <=> meso-2,6-Diaminoheptanedioate (R02735, EC 5.1.1.7). Catalysed by diaminopimelate epimerase: dapF (ACP_3361).
7. meso-2,6-Diaminoheptanedioate <=> L-Lysine. meso-2,6-Diaminoheptanedioate <=> L-Lysine + CO2 (R00451, EC 4.1.1.20). Catalysed by diaminopimelate decarboxylase: lysA (ACP_0222).

[Siroheme biosynthesis, glutamyl-tRNA => siroheme (module M00846, partly present)]
1. L-Glutamyl-tRNA(Glu) <=> (S)-4-Amino-5-oxopentanoate. Reaction R04109 (hemA), as in step 2 of module M00121.
2. (S)-4-Amino-5-oxopentanoate <=> 5-Aminolevulinate. Reaction R02272 (hemL), as in step 3 of module M00121.
3. 5-Aminolevulinate <=> Porphobilinogen. Reaction R00036 (hemB), as in step 4 of module M00121.
4. Porphobilinogen <=> Hydroxymethylbilane. Reaction R00084 (hemC), as in step 5 of module M00121.
5. Hydroxymethylbilane <=> Uroporphyrinogen III. Reaction R03165 (hemD), as in step 6 of module M00121.
6. Uroporphyrinogen III <=> Precorrin 2. 2 S-Adenosyl-L-methionine + Uroporphyrinogen III <=> 2 S-Adenosyl-L-homocysteine + Precorrin 2 (R03194, EC 2.1.1.107). Catalysed by uroporphyrin-III C-methyltransferase: cobA (ACP_3338).
7. Precorrin 2 <=> Sirohydrochlorin. Precorrin 2 + NAD+ <=> Sirohydrochlorin + NADH + H+ (R03947, EC 1.3.1.76). Catalysed by precorrin-2 dehydrogenase: ACP_3018.
8. Sirohydrochlorin <=> Siroheme. Reaction R02864. No gene is listed for this step.

[Tryptophan biosynthesis, chorismate => tryptophan (module M00023, partly present)]
1. Chorismate <=> Anthranilate. Chorismate + Ammonia <=> Anthranilate + Pyruvate + H2O (R00985, EC 4.1.3.27). Catalysed by anthranilate synthase component I: trpE (ACP_2882). Alternatively: Chorismate + L-Glutamine <=> Anthranilate + Pyruvate + L-Glutamate (R00986, EC 4.1.3.27). Catalysed by anthranilate synthase component I: trpE.
2. Anthranilate <=> N-(5-Phospho-D-ribosyl)anthranilate. N-(5-Phospho-D-ribosyl)anthranilate + Diphosphate <=> Anthranilate + 5-Phospho-alpha-D-ribose 1-diphosphate (R01073, EC 2.4.2.18). Catalysed by anthranilate phosphoribosyltransferase: trpD (ACP_2598).
3. N-(5-Phospho-D-ribosyl)anthranilate <=> 1-(2-Carboxyphenylamino)-1-deoxy-D-ribulose 5-phosphate (R03509, EC 5.3.1.24). Catalysed by phosphoribosylanthranilate isomerase: trpF (ACP_1771).
4. 1-(2-Carboxyphenylamino)-1-deoxy-D-ribulose 5-phosphate <=> Indoleglycerol phosphate. 1-(2-Carboxyphenylamino)-1-deoxy-D-ribulose 5-phosphate <=> Indoleglycerol phosphate + CO2 + H2O (R03508, EC 4.1.1.48). Catalysed by indole-3-glycerol phosphate synthase: trpC (ACP_1772).
5. Indoleglycerol phosphate <=> L-Tryptophan. L-Serine + Indoleglycerol phosphate <=> L-Tryptophan + D-Glyceraldehyde 3-phosphate + H2O (R02722, EC 4.2.1.20). Catalysed by tryptophan synthase alpha chain: trpA (ACP_1769); tryptophan synthase beta chain: trpB (ACP_1770).

[Trehalose biosynthesis, D-glucose-1P => trehalose (module M00565, partly present)]
1. D-Glucose 1-phosphate <=> ADP-glucose. ATP + D-Glucose 1-phosphate <=> Diphosphate + ADP-glucose (R00948, EC 2.7.7.27). Catalysed by glucose-1-phosphate adenylyltransferase: glgC (ACP_1894).
2. ADP-glucose <=> Amylose. ADP-glucose + Amylose <=> ADP + Amylose (R02421, EC 2.4.1.21). Catalysed by starch synthase: ACP_0526.
3. Amylose <=> Starch. Reaction R02110. No gene is listed for this step.
4. Starch <=> Maltodextrin. Starch + n H2O <=> (n+1) Maltodextrin (R11261, EC 3.2.1.68). Catalysed by isoamylase: glgX (ACP_0709).
5. Maltodextrin <=> 1-alpha-D-[(1->4)-alpha-D-Glucosyl](n-1)-alpha-D-glucopyranoside (R01824, EC 5.4.99.15). Catalysed by (1->4)-alpha-D-glucan 1-alpha-D-glucosylmutase: treY (ACP_2719).
6. 1-alpha-D-[(1->4)-alpha-D-Glucosyl](n-1)-alpha-D-glucopyranoside <=> alpha,alpha-Trehalose. 1-alpha-D-[(1->4)-alpha-D-Glucosyl](n-1)-alpha-D-glucopyranoside + H2O <=> alpha,alpha-Trehalose + Maltodextrin (R11256, EC 3.2.1.141). Catalysed by maltooligosyltrehalose trehalohydrolase: treZ (ACP_2720).

[Ornithine-ammonia cycle (module M00978, partly present)]
1. Ammonia <=> L-Glutamine. ATP + L-Glutamate + Ammonia <=> ADP + Orthophosphate + L-Glutamine (R00253, EC 6.3.1.2). Catalysed by glutamine synthetase: ACP_0595, ACP_1250.
2. L-Glutamine <=> Carbamoyl phosphate. 2 ATP + L-Glutamine + HCO3- + H2O <=> 2 ADP + Orthophosphate + L-Glutamate + Carbamoyl phosphate (R00575, EC 6.3.5.5). Catalysed by carbamoyl-phosphate synthase large subunit: carB (ACP_0685); carbamoyl-phosphate synthase small subunit: carA (ACP_0686).
3. Carbamoyl phosphate <=> L-Citrulline. Carbamoyl phosphate + L-Ornithine <=> Orthophosphate + L-Citrulline (R01398, EC 2.1.3.3). Catalysed by ornithine carbamoyltransferase: argF (ACP_2992).
4. L-Citrulline <=> N-(L-Arginino)succinate. ATP + L-Citrulline + L-Aspartate <=> AMP + Diphosphate + N-(L-Arginino)succinate (R01954, EC 6.3.4.5). Catalysed by argininosuccinate synthase: argG (ACP_3096).
5. N-(L-Arginino)succinate <=> L-Arginine. N-(L-Arginino)succinate <=> Fumarate + L-Arginine (R01086, EC 4.3.2.1). Catalysed by argininosuccinate lyase: argH (ACP_2991).
6. L-Arginine <=> CO2 + Ammonia. Reaction R13308. No gene is listed for this step.

[Glyoxylate cycle (module M00012, partly present)]
1. Acetyl-CoA + Oxaloacetate <=> Citrate. Citrate + CoA <=> Acetyl-CoA + H2O + Oxaloacetate (R00351, EC 2.3.3.5). Catalysed by 2-methylcitrate synthase: citZ (ACP_1789).
2. Citrate <=> cis-Aconitate. Citrate <=> cis-Aconitate + H2O (R01325, EC 4.2.1.3). Catalysed by aconitate hydratase A / 2-methylisocitrate dehydratase: acnA (ACP_2022).
3. cis-Aconitate <=> Isocitrate. Isocitrate <=> cis-Aconitate + H2O (R01900, EC 4.2.1.3). Catalysed by aconitate hydratase A / 2-methylisocitrate dehydratase: acnA.
4. Isocitrate <=> Glyoxylate. Reaction R00479. No gene is listed for this step.
5. Acetyl-CoA + Glyoxylate => (S)-Malate. Reaction R00472 or R00473 then R10612. No gene is listed for this step.
6. (S)-Malate <=> Oxaloacetate. (S)-Malate + NAD+ <=> Oxaloacetate + NADH + H+ (R00342, EC 1.1.1.37). Catalysed by malate dehydrogenase: mdh (ACP_0090).

[Pantothenate biosynthesis, valine/L-aspartate => pantothenate (module M00119, partly present)]
1. L-Valine <=> 3-Methyl-2-oxobutanoic acid. Reaction R01214 (ilvE), as in step 5 of module M00019.
2. 3-Methyl-2-oxobutanoic acid <=> 2-Dehydropantoate. 5,10-Methylenetetrahydrofolate + 3-Methyl-2-oxobutanoic acid + H2O <=> Tetrahydrofolate + 2-Dehydropantoate (R01226, EC 2.1.2.11). Catalysed by 3-methyl-2-oxobutanoate hydroxymethyltransferase: panB (ACP_2003).
3. 2-Dehydropantoate <=> (R)-Pantoate. Reaction R02472. No gene is listed for this step.
4. New starting compound: L-Aspartate <=> beta-Alanine. L-Aspartate <=> beta-Alanine + CO2 (R00489, EC 4.1.1.11). Catalysed by tyrosine decarboxylase / aspartate 1-decarboxylase: ACP_2295.
5. (R)-Pantoate + beta-Alanine <=> Pantothenate. ATP + (R)-Pantoate + beta-Alanine <=> AMP + Diphosphate + Pantothenate (R02473, EC 6.3.2.1). Catalysed by pantoate--beta-alanine ligase: panC (ACP_2002).

[Phenylalanine biosynthesis, chorismate => phenylpyruvate => phenylalanine (module M00024, partly present)]
1. Chorismate <=> Prephenate (R01715, EC 5.4.99.5). Catalysed by chorismate mutase: ACP_1768.
2. Prephenate <=> Phenylpyruvate. Prephenate <=> Phenylpyruvate + H2O + CO2 (R01373, EC 4.2.1.51). Catalysed by prephenate dehydratase: ACP_0608.
3. Phenylpyruvate <=> L-Phenylalanine. L-Phenylalanine + 2-Oxoglutarate <=> Phenylpyruvate + L-Glutamate (R00694, EC 2.6.1.1, 2.6.1.9). Catalysed by aspartate aminotransferase: aspC (ACP_2334), ACP_3309; histidinol-phosphate aminotransferase: hisC.

[C10-C20 isoprenoid biosynthesis, bacteria (module M00364, partly present)]
1. Dimethylallyl diphosphate + Isopentenyl diphosphate <=> Geranyl diphosphate. Dimethylallyl diphosphate + Isopentenyl diphosphate <=> Diphosphate + Geranyl diphosphate (R01658, EC 2.5.1.1). Catalysed by geranylgeranyl diphosphate synthase, type II: crtE1 (ACP_0882), crtE2 (ACP_1656).
2. Geranyl diphosphate + Isopentenyl diphosphate <=> trans,trans-Farnesyl diphosphate. Geranyl diphosphate + Isopentenyl diphosphate <=> Diphosphate + trans,trans-Farnesyl diphosphate (R02003, EC 2.5.1.10). Catalysed by geranylgeranyl diphosphate synthase, type II: crtE1, crtE2.
3. trans,trans-Farnesyl diphosphate + Isopentenyl diphosphate <=> Geranylgeranyl diphosphate. trans,trans-Farnesyl diphosphate + Isopentenyl diphosphate <=> Diphosphate + Geranylgeranyl diphosphate (R02061, EC 2.5.1.29). Catalysed by geranylgeranyl diphosphate synthase, type II: crtE1, crtE2.

[Further reactions]
  3-Oxo-OPC8-CoA <=> OPC6-CoA. OPC6-CoA + Acetyl-CoA <=> CoA + 3-Oxo-OPC8-CoA (R07891, EC 2.3.1.16). Catalysed by acetyl-CoA acyltransferase: ACP_2819.
  3-Oxo-OPC6-CoA <=> OPC4-CoA. OPC4-CoA + Acetyl-CoA <=> CoA + 3-Oxo-OPC6-CoA (R07895, EC 2.3.1.16). Catalysed by acetyl-CoA acyltransferase: ACP_2819.
  3-Oxo-OPC4-CoA <=> (+)-7-Isojasmonic acid CoA. (+)-7-Isojasmonic acid CoA + Acetyl-CoA <=> CoA + 3-Oxo-OPC4-CoA (R07899, EC 2.3.1.16). Catalysed by acetyl-CoA acyltransferase: ACP_2819.
  Acetyl-CoA <=> Acetoacetyl-CoA. 2 Acetyl-CoA <=> CoA + Acetoacetyl-CoA (R00238, EC 2.3.1.16, 2.3.1.9). Catalysed by acetyl-CoA C-acetyltransferase: ACP_2309; acetyl-CoA acyltransferase: ACP_2819.
  trans-Anhydromevalonate 5-phosphate <=> Isopentenyl phosphate. trans-Anhydromevalonate 5-phosphate <=> Isopentenyl phosphate + CO2 (R12895, EC 4.1.1.126). Catalysed by flavin prenyltransferase: ubiX (ACP_2462).
  (5S,6S)-6-Amino-5-hydroxycyclohexa-1,3-diene-1-carboxylate <=> (1R,6S)-6-Amino-5-oxocyclohex-2-ene-1-carboxylate (R09707, EC 5.3.3.17). Catalysed by trans-2,3-dihydro-3-hydroxyanthranilate isomerase: ACP_2558.
  (1R,6R)-6-Hydroxy-2-succinylcyclohexa-2,4-diene-1-carboxylate <=> 2-Succinylbenzoate. 2-Succinylbenzoate + H2O <=> (1R,6R)-6-Hydroxy-2-succinylcyclohexa-2,4-diene-1-carboxylate (R04031, EC 4.2.1.113). Catalysed by o-succinylbenzoate synthase: menC (ACP_0173).
  2-Phosphoglycolate <=> Glycolate. 2-Phosphoglycolate + H2O <=> Glycolate + Orthophosphate (R01334, EC 3.1.3.18). Catalysed by phosphoglycolate phosphatase: ACP_2785.
  Hydrogen peroxide <=> Oxygen. 2 Hydrogen peroxide <=> Oxygen + 2 H2O (R00009, EC 1.11.1.6). Catalysed by catalase: ACP_1705.
  Glycine <=> L-Serine. 5,10-Methylenetetrahydrofolate + Glycine + H2O <=> Tetrahydrofolate + L-Serine (R00945, EC 2.1.2.1). Catalysed by glycine hydroxymethyltransferase: glyA (ACP_2846).
  Glycine <=> Ammonia. Glycine + Tetrahydrofolate + NAD+ <=> 5,10-Methylenetetrahydrofolate + Ammonia + CO2 + NADH + H+ (R01221, EC 1.4.1.27). Catalysed by glycine cleavage system P protein (glycine dehydrogenase) subunit 1: ACP_2098; glycine cleavage system P protein (glycine dehydrogenase) subunit 2: ACP_2099; dihydrolipoyl dehydrogenase: lpdA (ACP_2857); glycine cleavage system T protein (aminomethyltransferase): gcvT (ACP_2096); glycine cleavage system H protein: gcvH (ACP_2097).
  Demethylmenaquinol <=> Menaquinol. Demethylmenaquinol + S-Adenosyl-L-methionine <=> Menaquinol + S-Adenosyl-L-homocysteine (R09736, EC 2.1.1.163). Catalysed by demethylmenaquinone methyltransferase / 2-methoxy-6-polyprenyl-1,4-benzoquinol methylase: ubiE (ACP_3134).
  4-Hydroxybenzoate + all-trans-Polyprenyl diphosphate <=> 4-Hydroxy-3-polyprenylbenzoate. all-trans-Polyprenyl diphosphate + 4-Hydroxybenzoate <=> 4-Hydroxy-3-polyprenylbenzoate + Diphosphate (R05000, EC 2.5.1.39). Catalysed by 4-hydroxybenzoate polyprenyltransferase: ACP_0606.
  4-Hydroxy-3-polyprenylbenzoate <=> 2-Polyprenylphenol. 2-Polyprenylphenol + CO2 <=> 4-Hydroxy-3-polyprenylbenzoate (R04985, EC 4.1.1.98). Catalysed by 4-hydroxy-3-polyprenylbenzoate decarboxylase: ACP_3455; flavin prenyltransferase: ubiX.
  2-Methoxy-6-all-trans-polyprenyl-1,4-benzoquinol <=> 5-Methoxy-2-methyl-3-(all-trans-polyprenyl)benzene-1,4-diol. S-Adenosyl-L-methionine + 2-Methoxy-6-all-trans-polyprenyl-1,4-benzoquinol <=> S-Adenosyl-L-homocysteine + 5-Methoxy-2-methyl-3-(all-trans-polyprenyl)benzene-1,4-diol (R09737, EC 2.1.1.201). Catalysed by demethylmenaquinone methyltransferase / 2-methoxy-6-polyprenyl-1,4-benzoquinol methylase: ubiE.
  3,4-Dihydroxy-L-phenylalanine <=> 4,5-seco-Dopa. 3,4-Dihydroxy-L-phenylalanine + Oxygen <=> 4,5-seco-Dopa (R08836, EC 1.13.11.-). Catalysed by 4,5-DOPA dioxygenase extradiol: ACP_3138.
  D-Fructose 6-phosphate <=> D-Mannose 6-phosphate. D-Mannose 6-phosphate <=> D-Fructose 6-phosphate (R00772, EC 5.3.1.8). Catalysed by mannose-6-phosphate isomerase: ACP_1040.
  D-Mannose 1-phosphate <=> GDP-mannose. GTP + D-Mannose 1-phosphate <=> Diphosphate + GDP-mannose (R00885, EC 2.7.7.13). Catalysed by mannose-1-phosphate guanylyltransferase: ACP_1039.
  GDP-mannose <=> GDP-L-galactose (R00889, EC 5.1.3.18). Catalysed by GDP-D-mannose 3', 5'-epimerase: ACP_0749.
  Anthraniloyl-CoA <=> 2-Methylquinolin-4-ol. Anthraniloyl-CoA + 2 Malonyl-CoA <=> 2-Methylquinolin-4-ol + 3 CO2 + 3 CoA (R12049, EC 2.3.1.-). Catalysed by acyl carrier protein: acpP (ACP_1777).
  Indoleglycerol phosphate <=> Indole. Indoleglycerol phosphate <=> Indole + D-Glyceraldehyde 3-phosphate (R02340, EC 4.2.1.20). Catalysed by tryptophan synthase alpha chain: trpA; tryptophan synthase beta chain: trpB.
  L-Methionine <=> S-Adenosyl-L-methionine. Orthophosphate + Diphosphate + S-Adenosyl-L-methionine <=> ATP + L-Methionine + H2O (R00177, EC 2.5.1.6). Catalysed by S-adenosylmethionine synthetase: metK (ACP_1783).
  O-Phospho-L-serine <=> N-[(2S)-2-Amino-2-carboxyethyl]-L-glutamate. O-Phospho-L-serine + L-Glutamate <=> N-[(2S)-2-Amino-2-carboxyethyl]-L-glutamate + Orthophosphate (R11705, EC 2.5.1.140). Catalysed by N-(2-amino-2-carboxyethyl)-L-glutamate synthase: ACP_1153.
  L-Tryptophan <=> Tryptamine. L-Tryptophan <=> Tryptamine + CO2 (R00685, EC 4.1.1.105, 4.1.1.28). Catalysed by aromatic-L-amino-acid/L-tryptophan decarboxylase: ddc (ACP_3028).
  Fe-coproporphyrin III <=> Heme. Fe-coproporphyrin III + 2 S-Adenosyl-L-methionine <=> Heme + 2 CO2 + 2 5'-Deoxyadenosine + 2 L-Methionine (R12002, EC 1.3.98.6). Catalysed by AdoMet-dependent heme synthase: ACP_2694.
  Fe-coproporphyrin III <=> Heme. Fe-coproporphyrin III + 2 Hydrogen peroxide <=> Heme + 2 CO2 + 4 H2O (R11522, EC 1.3.98.5). Catalysed by hydrogen peroxide-dependent heme synthase: ACP_0819.
  L-Arogenate <=> L-Phenylalanine. L-Arogenate <=> L-Phenylalanine + H2O + CO2 (R00691, EC 4.2.1.51). Catalysed by prephenate dehydratase: ACP_0608.
  L-Histidine => Hercynine. L-Histidine + 3 S-Adenosyl-L-methionine + H+ <=> Hercynine + 3 S-Adenosyl-L-homocysteine (R01169, EC 2.1.1.44). Catalysed by L-histidine Nalpha-methyltransferase: ACP_1953.
  trans,trans-Farnesyl diphosphate <=> di-trans,poly-cis-Undecaprenyl diphosphate. trans,trans-Farnesyl diphosphate + 8 Isopentenyl diphosphate <=> di-trans,poly-cis-Undecaprenyl diphosphate + 8 Diphosphate (R06447, EC 2.5.1.31). Catalysed by undecaprenyl diphosphate synthase: uppS (ACP_1627).
  trans,trans-Farnesyl diphosphate <=> all-trans-Octaprenyl diphosphate. trans,trans-Farnesyl diphosphate + 5 Isopentenyl diphosphate <=> all-trans-Octaprenyl diphosphate + 5 Diphosphate (R09248, EC 2.5.1.90). Catalysed by octaprenyl-diphosphate synthase: ACP_2839.
  Acyl-carrier protein + Malonyl-CoA <=> Malonyl-[acyl-carrier protein]. Malonyl-CoA + Acyl-carrier protein <=> CoA + Malonyl-[acyl-carrier protein] (R01626, EC 2.3.1.39). Catalysed by [acyl-carrier-protein] S-malonyltransferase: fabD (ACP_1923).
